Pathway: RNA degradation - Clostridioides difficile CD196
KEGG pathway cdc03018
Organism: Clostridioides difficile CD196 (Prokaryotes > Bacteria > Clostridia > Clostridioides)
Genes are placed on KEGG's reference pathway by orthology. The organism may not use every step.
Class: Genetic Information Processing > Folding, sorting and degradation

Genes
  eno (CD196_2979): enolase [K01689; EC 4.2.1.11]
  comR (CD196_1181): polyribonucleotide nucleotidyltransferase [K00962; EC 2.7.7.8]
  rnr (CD196_2971): ribonuclease R [K12573; EC 3.1.13.1]
  CD196_0708: putative ATP-dependent RNA helicase [K05592; EC 5.6.2.7]
  csdA (CD196_2045): ATP-dependent RNA helicase [K05592; EC 5.6.2.7]
  CD196_0780: putative ATP-dependent RNA helicase [K05592; EC 5.6.2.7]
  recQ (CD196_1624): ATP-dependent DNA helicase [K03654; EC 5.6.2.4]
  rho (CD196_3278): transcription termination factor Rho [K03628]
  CD196_1192: putative nucleic acid-binding protein [K18682; EC 3.1.-.-]
  CD196_1151: metallo beta-lactamase superfamily protein [K12574; EC 3.1.-.-]
  pfkA (CD196_3171): 6-phosphofructokinase [K00850; EC 2.7.1.11]
  dnaK (CD196_2307): chaperone protein [K04043]
  groEL (CD196_0207): 60 kDa chaperonin [K04077; EC 5.6.1.7]
  hfQ (CD196_1854): HfQ protein [K03666]
